One subsystem of filtered-Reactions.tbl (DriesClose/Validation-PaRMMoSaHN), a genome-scale metabolic model of an organism or community that the file does not name: 27 reactions and 5 genes.

reaction | equation | compartment | EC | gene rule | PMID
2,5-dioxopentanoate:NADP+ 5-oxidoreductase | H2O + NADP + 2,5-Dioxopentanoate <=> 2 H+ + 2-Oxoglutarate + NADPH | cytosol | 1.2.1.3, 1.1.1.70 | BPNJPA_01710 or BPNJPA_01715 or BPNJPA_14555 | -
L-Tryptophan decarboxy-lyase | H+ + L-Tryptophan => CO2 + Tryptamine | cytosol | 4.1.1.28, 4.1.1.105 | BPNJPA_01635 | -
Acetaldehyde:NAD+ oxidoreductase | H2O + NAD + Acetaldehyde => 2 H+ + NADH + Acetate | cytosol | 1.2.1.3, 1.1.1.70 | BPNJPA_01710 or BPNJPA_01715 or BPNJPA_14555 | -
3-aminopropanal:NAD+ oxidoreductase | 2 H+ + NADH + beta-Alanine <=> H2O + NAD + 3-Aminopropanal | cytosol | 1.2.1.3, 1.1.1.70 | BPNJPA_01710 or BPNJPA_01715 or BPNJPA_14555 | -
D-Glyceraldehyde:NAD+ oxidoreductase | H2O + NAD + D-Glyceraldehyde => 2 H+ + NADH + Glycerate | cytosol | 1.2.1.3, 1.1.1.70 | BPNJPA_01710 or BPNJPA_01715 or BPNJPA_14555 | -
4-Aminobutyraldehyde:NAD+ oxidoreductase | H2O + NADP + 4-Aminobutanal => 2 H+ + NADPH + GABA | cytosol | 1.2.1.3, 1.1.1.70 | BPNJPA_01710 or BPNJPA_01715 or BPNJPA_14555 | -
4-aminobutanal:NAD+ 1-oxidoreductase | H2O + NAD + 4-Aminobutanal => 2 H+ + NADH + GABA | cytosol | 1.2.1.3, 1.1.1.70 | BPNJPA_01710 or BPNJPA_01715 or BPNJPA_14555 | -
indole-3-ethanol:NADP+ oxidoreductase | NADP + Tryptophol <=> H+ + NADPH + Indoleacetaldehyde | cytosol | 1.1.1.2 | BPNJPA_10250 | -
Indole-3-acetaldehyde:NAD+ oxidoreductase | H2O + NAD + Indoleacetaldehyde <=> 2 H+ + NADH + Indoleacetate | cytosol | 1.2.1.3, 1.1.1.70 | BPNJPA_01710 or BPNJPA_01715 or BPNJPA_14555 | -
2-Propyn-1-al:NAD+ oxidoreductase | H2O + NAD + 2-Propyn-1-al <=> 2 H+ + NADH + Propynoate | cytosol | 1.2.1.3, 1.1.1.70 | BPNJPA_01710 or BPNJPA_01715 or BPNJPA_14555 | -
D-Glucuronolactone:NAD+ oxidoreductase | 2 H2O + NAD + Glucurone => 3 H+ + NADH + D-Glucarate | cytosol | 1.2.1.3, 1.1.1.70 | BPNJPA_01710 or BPNJPA_01715 or BPNJPA_14555 | -
4-Trimethylammoniobutanal:NAD+ 1-oxidoreductase | H2O + NAD + 4-Trimethylammoniobutanal <=> 2 H+ + NADH + gamma-butyrobetaine | cytosol | 1.2.1.3, 1.1.1.70 | BPNJPA_01710 or BPNJPA_01715 or BPNJPA_14555 | -
3,4-Dihydroxyphenylacetaldehyde:NAD+ oxidoreductase | H2O + NAD + Protocatechuatealdehyde <=> 2 H+ + NADH + Homoprotocatechuate | cytosol | 1.2.1.3, 1.1.1.70 | BPNJPA_01710 or BPNJPA_01715 or BPNJPA_14555 | -
(S)-Methylmalonate semialdehyde:NAD+ oxidoreductase | H2O + NAD + 3-Oxo-2-methylpropanoate <=> 2 H+ + NADH + Methylmalonate | cytosol | 1.2.1.3, 1.1.1.70 | BPNJPA_01710 or BPNJPA_01715 or BPNJPA_14555 | -
Imidazole acetaldehyde:NAD+ oxidoreductase | H2O + NAD + Imidazole acetaldehyde <=> 2 H+ + NADH + 4-Imidazoleacetate | cytosol | 1.2.1.3, 1.1.1.70 | BPNJPA_01710 or BPNJPA_01715 or BPNJPA_14555 | -
3alpha,7alpha-Dihydroxy-5beta-cholestan-26-al:NAD+ oxidoreductase | H2O + NAD + 3alpha,7alpha-Dihydroxy-5beta-cholestan-26-al <=> 2 H+ + NADH + 3alpha,7alpha-Dihydroxy-5beta-cholestanate | cytosol | 1.2.1.3, 1.1.1.70 | BPNJPA_01710 or BPNJPA_01715 or BPNJPA_14555 | -
3,4-Dihydroxymandelaldehyde:NAD+ oxidoreductase | H2O + NAD + 3,4-Dihydroxymandelaldehyde <=> 2 H+ + NADH + Dihydroxymandelic acid | cytosol | 1.2.1.3, 1.1.1.70 | BPNJPA_01710 or BPNJPA_01715 or BPNJPA_14555 | -
3-Methoxy-4-hydroxyphenylglycolaldehyde:NAD+ oxidoreductase | H2O + NAD + 3-Methoxy-4-hydroxyphenylglycolaldehyde <=> 2 H+ + NADH + Vanillylmandelic acid | cytosol | 1.2.1.3, 1.1.1.70 | BPNJPA_01710 or BPNJPA_01715 or BPNJPA_14555 | -
5-Hydroxyindoleacetaldehyde:NAD+ oxidoreductase | H2O + NAD + 5-Hydroxyindoleacetaldehyde <=> 2 H+ + NADH + 5-Hydroxyindoleacetate | cytosol | 1.2.1.3, 1.1.1.70 | BPNJPA_01710 or BPNJPA_01715 or BPNJPA_14555 | -
N4-Acetylaminobutanal:NAD+ oxidoreductase | H2O + NAD + N4-Acetylaminobutanal <=> 2 H+ + NADH + 4-Acetamidobutanoate | cytosol | 1.2.1.3, 1.1.1.70 | BPNJPA_01710 or BPNJPA_01715 or BPNJPA_14555 | -
Chloroacetaldehyde:NAD+ oxidoreductase | H2O + NAD + 2-Chloroethanal <=> 2 H+ + NADH + Chloroacetic acid | cytosol | 1.2.1.3, 1.1.1.70 | BPNJPA_01710 or BPNJPA_01715 or BPNJPA_14555 | -
Aldehyde:NAD+ oxidoreductase | H2O + NAD + Perillaldehyde <=> 2 H+ + NADH + Perillic acid | cytosol | 1.2.1.3, 1.1.1.70 | BPNJPA_01710 or BPNJPA_01715 or BPNJPA_14555 | -
1-octanal dehydrogenase (NAD+) | H2O + NAD + octanal <=> 2 H+ + NADH + octanoate | cytosol | 1.2.1.3, 1.1.1.70 | BPNJPA_01710 or BPNJPA_01715 or BPNJPA_14555 | -
fatty aldehyde dehydrogenase | H2O + NAD + 1-Octanal <=> 2 H+ + NADH + octanoate | cytosol | 1.2.1.3, 1.1.1.70 | BPNJPA_01710 or BPNJPA_01715 or BPNJPA_14555 | -
aldehyde dehydrogenase, putative / antiquitin, putative | H2O + NADP + Acetaldehyde => 2 H+ + NADPH + Acetate | cytosol | 1.2.1.3, 1.1.1.70 | BPNJPA_01710 or BPNJPA_01715 or BPNJPA_14555 | -
3-Butyn-1-al:NAD+ oxidoreductase | H2O + NAD + 3-Butyn-1-al <=> 2 H+ + NADH + 3-Butynoate | cytosol | 1.2.1.3, 1.1.1.70 | BPNJPA_01710 or BPNJPA_01715 or BPNJPA_14555 | -
ALDEHYDE DEHYDROGENASE | H2O + NAD + 2-Oxopropanal => Pyruvate + 2 H+ + NADH | cytosol | 1.2.1.3, 1.1.1.70 | BPNJPA_01710 or BPNJPA_01715 or BPNJPA_14555 | -

Genes: BPNJPA_01710, BPNJPA_01715, BPNJPA_14555, BPNJPA_01635, BPNJPA_10250

Subsystem: L-tryptophan degradation X (mammalian, via tryptamine)